dTDP-L-daunosamine biosynthesis in an organism or community that the file does not name
Subsystem of GCA_003697165.2 (dienerlab/2026_strain_course), a genome-scale metabolic model of an organism or community that the file does not name. It holds 3 reactions and 5 genes.

- Glucose-1-phosphate + TTP <=> PPi + dTDPglucose in the cytosol. dTTP:alpha-D-glucose-1-phosphate thymidylyltransferase (EC 2.7.7.24), encoded by CP033092_2_1843 or CP033092_2_4513.
- dTDPglucose => H2O + dTDP-4-oxo-6-deoxy-D-glucose in the cytosol. dTDPglucose 4,6-hydro-lyase (EC 4.2.1.46), encoded by CP033092_2_1841 or CP033092_2_4514.
- dTDP-4-oxo-6-deoxy-D-glucose <=> dTDP-4-oxo-L-rhamnose in the cytosol. dTDP-4-dehydro-6-deoxy-D-glucose 3,5-epimerase (EC 5.1.3.13), encoded by CP033092_2_1844.